Alanine, aspartate and glutamate metabolism - Microbacterium sp. CGR1
KEGG pathway mim00250
Organism: Microbacterium sp. CGR1 (Prokaryotes > Bacteria > Actinomycetota > Microbacterium)
Genes are placed on KEGG's reference pathway by orthology. The organism may not use every step.
Class: Metabolism > Amino acid metabolism

GABA (gamma-Aminobutyrate) shunt (module M00027, partly present):
Step 1: L-Glutamate => 4-Aminobutanoate. Reaction R00261. No gene is listed for this step.
Step 2: 4-Aminobutanoate <=> Succinate semialdehyde. 4-Aminobutanoate + 2-Oxoglutarate <=> Succinate semialdehyde + L-Glutamate (R01648, EC 2.6.1.19). Catalysed by 4-aminobutyrate aminotransferase / (S)-3-amino-2-methylpropionate transaminase / 5-aminovalerate transaminase: AKG07_08375.
Step 3: Succinate semialdehyde => Succinate. Succinate semialdehyde + NAD+ + H2O <=> Succinate + NADH + H+ (R00713, EC 1.2.1.16). Catalysed by succinate-semialdehyde dehydrogenase / glutarate-semialdehyde dehydrogenase: AKG07_08350, AKG07_08355. Alternatively: Succinate semialdehyde + NADP+ + H2O <=> Succinate + NADPH + H+ (R00714, EC 1.2.1.16, 1.2.1.79). Catalysed by succinate-semialdehyde dehydrogenase / glutarate-semialdehyde dehydrogenase: AKG07_08350, AKG07_08355.

Further reactions:
* L-Glutamate <=> Ammonia + 2-Oxoglutarate. L-Glutamate + NADP+ + H2O <=> 2-Oxoglutarate + Ammonia + NADPH + H+ (R00248, EC 1.4.1.13, 1.4.1.4). Catalysed by glutamate dehydrogenase (NADP+): AKG07_00595; glutamate synthase (NADPH) large chain: AKG07_03920; glutamate synthase (NADPH) small chain: gltD (AKG07_03915).
* L-Glutamine + 2-Oxoglutarate => L-Glutamate. 2 L-Glutamate + NADP+ <=> L-Glutamine + 2-Oxoglutarate + NADPH + H+ (R00114, EC 1.4.1.13). Catalysed by glutamate synthase (NADPH) large chain: AKG07_03920; glutamate synthase (NADPH) small chain: gltD.
* L-Glutamate => L-Glutamine. ATP + L-Glutamate + Ammonia <=> ADP + Orthophosphate + L-Glutamine (R00253, EC 6.3.1.2). Catalysed by glutamine synthetase: AKG07_04510, AKG07_04540, AKG07_10440.
* L-Glutamine => Ammonia + L-Glutamate. L-Glutamine + H2O <=> L-Glutamate + Ammonia (R00256, EC 3.5.1.2, 6.3.5.5). Catalysed by glutaminase: AKG07_01065; carbamoyl-phosphate synthase large subunit: carB (AKG07_04015), AKG07_17020; carbamoyl-phosphate synthase small subunit: AKG07_04020; phosphoribosylformylglycinamidine synthase subunit PurQ / glutaminase: AKG07_14865.
* L-Glutamine => Carbamoyl phosphate. 2 ATP + L-Glutamine + HCO3- + H2O <=> 2 ADP + Orthophosphate + L-Glutamate + Carbamoyl phosphate (R00575, EC 6.3.5.5). Catalysed by carbamoyl-phosphate synthase large subunit: carB, AKG07_17020; carbamoyl-phosphate synthase small subunit: AKG07_04020.
* L-Glutamine => D-Glucosamine 6-phosphate. L-Glutamine + D-Fructose 6-phosphate <=> L-Glutamate + D-Glucosamine 6-phosphate (R00768, EC 2.6.1.16). Catalysed by glutamine---fructose-6-phosphate transaminase (isomerizing): AKG07_16915.
* L-Glutamine => 5-Phosphoribosylamine. 5-Phosphoribosylamine + Diphosphate + L-Glutamate <=> L-Glutamine + 5-Phospho-alpha-D-ribose 1-diphosphate + H2O (R01072, EC 2.4.2.14). Catalysed by amidophosphoribosyltransferase: AKG07_15025.
* (S)-1-Pyrroline-5-carboxylate <=> L-Glutamate. (S)-1-Pyrroline-5-carboxylate + NAD+ + 2 H2O <=> L-Glutamate + NADH + H+ (R00707, EC 1.2.1.88). Catalysed by RHH-type transcriptional regulator, proline utilization regulon repressor / proline dehydrogenase / delta 1-pyrroline-5-carboxylate dehydrogenase: AKG07_10540, AKG07_11325.
* (S)-1-Pyrroline-5-carboxylate <=> L-Glutamate. (S)-1-Pyrroline-5-carboxylate + NADP+ + 2 H2O <=> L-Glutamate + NADPH + H+ (R00708, EC 1.2.1.88). Catalysed by RHH-type transcriptional regulator, proline utilization regulon repressor / proline dehydrogenase / delta 1-pyrroline-5-carboxylate dehydrogenase: AKG07_10540, AKG07_11325.
* L-Alanine <=> Pyruvate. L-Alanine + 2-Oxoglutarate <=> Pyruvate + L-Glutamate (R00258, EC 2.6.1.2). Catalysed by alanine-synthesizing transaminase: AKG07_01640.
* Pyruvate => L-Alanine. L-Alanine + NAD+ + H2O <=> Pyruvate + Ammonia + NADH + H+ (R00396, EC 1.4.1.1). Catalysed by alanine dehydrogenase: AKG07_08425.
* L-Aspartate <=> Oxaloacetate. L-Aspartate + 2-Oxoglutarate <=> Oxaloacetate + L-Glutamate (R00355, EC 2.6.1.1). Catalysed by aspartate aminotransferase: AKG07_08430.
* L-Aspartate => Oxaloacetate. L-Aspartate + H2O + Oxygen <=> Oxaloacetate + Ammonia + Hydrogen peroxide (R00357, EC 1.4.3.16). Catalysed by L-aspartate oxidase: AKG07_00970.
* L-Aspartate => Fumarate. L-Aspartate <=> Fumarate + Ammonia (R00490, EC 4.3.1.1). Catalysed by aspartate ammonia-lyase: aspA (AKG07_02420).
* L-Aspartate => N6-(1,2-Dicarboxyethyl)-AMP. GTP + IMP + L-Aspartate <=> GDP + Orthophosphate + N6-(1,2-Dicarboxyethyl)-AMP (R01135, EC 6.3.4.4). Catalysed by adenylosuccinate synthase: AKG07_13195.
* N6-(1,2-Dicarboxyethyl)-AMP => Fumarate. N6-(1,2-Dicarboxyethyl)-AMP <=> Fumarate + AMP (R01083, EC 4.3.2.2). Catalysed by adenylosuccinate lyase: AKG07_12105.
* L-Aspartate => N-Carbamoyl-L-aspartate. Carbamoyl phosphate + L-Aspartate <=> Orthophosphate + N-Carbamoyl-L-aspartate (R01397, EC 2.1.3.2). Catalysed by aspartate carbamoyltransferase catalytic subunit: AKG07_04035.
* L-Aspartate => N-(L-Arginino)succinate. ATP + L-Citrulline + L-Aspartate <=> AMP + Diphosphate + N-(L-Arginino)succinate (R01954, EC 6.3.4.5). Catalysed by argininosuccinate synthase: AKG07_13120.
* N-(L-Arginino)succinate => Fumarate. N-(L-Arginino)succinate <=> Fumarate + L-Arginine (R01086, EC 4.3.2.1). Catalysed by argininosuccinate lyase: AKG07_06515.
